Organism: Saccharomyces cerevisiae S288C
Source: YMDB

Proteins
Probable 1-acyl-sn-glycerol-3-phosphate acyltransferase (SLC1, YDL052C, P33333); Glycerol-3-phosphate O-acyltransferase 1 (GPT1, YBL011W, P32784); Glycerol-3-phosphate O-acyltransferase 2 (GPT2, YKR067W, P36148); Lysophospholipid acyltransferase (ALE1, YOR175C, Q08548); CDP-diacylglycerol--glycerol-3-phosphate 3-phosphatidyltransferase (PGS1, YCL004W, P25578); Phosphatidate cytidylyltransferase (CDS1, YBR029C, P38221); Cardiolipin synthase (CRD1, YDL142C, Q07560); Lipase 5 (TGL5, YOR081C, Q12043); Lipase 4 (TGL4, YKR089C, P36165); Phosphatidylglycerophosphatase GEP4, mitochondrial (GEP4, YHR100C, P38812); Taz1p (N1NWI7); Cld1p (N1P9W4); Mitochondrial distribution and morphology protein 35 (MDM35, YKL053C-A, O60200); Mitochondrial distribution and morphology protein 10 (MDM10, YAL010C, P18409); Maintenance of mitochondrial morphology protein 1 (MMM1, YLL006W, P41800); Mitochondrial distribution and morphology protein 34 (MDM34, YGL219C, P53083); Phosphatidate cytidylyltransferase, mitochondrial (TAM41, YGR046W, P53230); Protein UPS1, mitochondrial (UPS1, YLR193C, Q05776); Lysophosphatidic acid:oleoyl-CoA acyltransferase 1 (LOA1, YPR139C, Q06508); Mitochondrial distribution and morphology protein 12 (MDM12, YOL009C, Q92328)

Metabolites
Coenzyme A; Glycerol 3-phosphate; Pyrophosphate; LPA(16:0/0:0); Cytidine triphosphate; Palmityl-CoA; Dihydroxyacetone phosphate; Cytidine monophosphate; NADPH; NADP; hexadec-2-enoyl-CoA; palmitoyl-CoA; hydron; water; phosphate; PA(16:0/16:1(9Z)); CL(14:1(11Z)/18:0/18:0/20:1(11Z)); 1-MLCL(0:0/16:0/16:0/16:0); 2-MLCL(16:0/16:0/16:0/0:0); CDP-DG(14:1(11Z)/18:0); CDP-DG(18:0/20:1(11Z)); PA(14:1(11Z)/18:0); PGP(14:1(11Z)/18:0); PG(14:1(11Z)/18:0); Glycerone phosphate

Reactions of these enzymes among the pathway's metabolites
1. PA(14:1(11Z)/18:0) + Hydrogen Ion + Cytidine triphosphate => Pyrophosphate + CDP-DG(14:1(11Z)/18:0); enzyme: Phosphatidate cytidylyltransferase (CDS1), Phosphatidate cytidylyltransferase, mitochondrial (TAM41)
2. CDP-DG(14:1(11Z)/18:0) + Glycerol 3-phosphate => PGP(14:1(11Z)/18:0) + Hydrogen Ion + Cytidine monophosphate; enzyme: CDP-diacylglycerol--glycerol-3-phosphate 3-phosphatidyltransferase (PGS1)
3. PGP(14:1(11Z)/18:0) + Water => Phosphate + PG(14:1(11Z)/18:0); enzyme: Phosphatidylglycerophosphatase GEP4, mitochondrial (GEP4)
4. PG(14:1(11Z)/18:0) + CDP-DG(18:0/20:1(11Z)) => Cytidine monophosphate + Hydrogen Ion + CL(14:1(11Z)/18:0/18:0/20:1(11Z)); enzyme: Cardiolipin synthase (CRD1)
5. CL(14:1(11Z)/18:0/18:0/20:1(11Z)) => 1-MLCL(0:0/16:0/16:0/16:0); enzyme: Cld1p (N1P9W4)
6. 2-MLCL(16:0/16:0/16:0/0:0) => CL(14:1(11Z)/18:0/18:0/20:1(11Z)); enzyme: Taz1p (N1NWI7)

Pathway: Cardiolipin Biosynthesis CL(14:1(11Z)/18:0/18:0/20:1(11Z)) (PW010241)